One subsystem of 1587.750 (emmamglass/ProbioticsAndWomensHealth), a genome-scale metabolic model of Lactobacillus helveticus: 3 reactions and 3 genes.
The model file names no subsystems; reactions are grouped by the subsystem or pathway that their identifiers have in BiGG, VMH, KEGG or MetaCyc, so a group may be only a fragment of its pathway.
The model names genes by KEGG entries, such as lhr:R0052_02555. These are probably homologs, not this organism's own genes.

1. Glutamate Racemase, EC 5.1.1.3
   L-Glutamate <-> D-Glutamate  (cytosol)
   Genes: lhr:R0052_02555

2. UDP-N-acetylmuramoyl-L-alanine:D-glutamate ligase(ADP-forming), EC 6.3.2.9
   UDP-N-acetylmuramoyl-L-alanine + ATP + D-Glutamate -> UDP-N-acetylmuramoyl-L-alanyl-D-glutamate + ADP + Phosphate + H+  (cytosol)
   Genes: lhe:lhv_0855

3. UDP-N-acetylmuramate:L-alanine ligase (ADP-forming), EC 6.3.2.8
   UDP-MurNAc + ATP + L-Alanine -> UDP-N-acetylmuramoyl-L-alanine + ADP + Phosphate + H+  (cytosol)
   Genes: lhr:R0052_03185

Genes: lhr:R0052_02555, lhr:R0052_03185, lhe:lhv_0855

Subsystem: D-Glutamine and D-glutamate metabolism